Brevinemataceae_MAG_01_testmultiplegenomes (TheMEMOLab/SalmonMicrobialGenomeAtlas_SMGA): Glycerophospholipid metabolism
Organism: an organism or community that the file does not name
26 reactions and 4 genes.

1. diacylglycerol kinase (n-C18:0) (DAGK180)
   1,2-Diacyl-sn-glycerol (dioctadecanoyl, n-C18:0) + ATP → ADP + H+ + 1,2-dioctadecanoyl-sn-glycerol 3-phosphate  (cytosol)

2. cardiolipin hydrolase periplasm n C18 0 (CLPNH180)
   H+ + 1,2-dioctadecanoyl-sn-glycerol 3-phosphate + Phosphatidylglycerol (dioctadecanoyl, n-C18:0) → cardiolipin (tetraoctadecanoyl, n-C18:0) + H2O  (cytosol)

3. CDP-diacylglycerol synthetase (n-C18:0) (DASYN180), EC 2.7.7.41
   CTP + H+ + 1,2-dioctadecanoyl-sn-glycerol 3-phosphate → CDP-1,2-dioctadecanoylglycerol + Diphosphate  (cytosol)

4. Phosphatidylglycerol synthase (n-C18:0) (PGSA180), EC 2.7.8.5
   CDP-1,2-dioctadecanoylglycerol + Glycerol 3-phosphate → CMP + H+ + Phosphatidylglycerophosphate (dioctadecanoyl, n-C18:0)  (cytosol)
   Genes: Brevinemataceae_MAG_01__testmultiplegenomes.RAST.CDS.660

5. phosphatidylglycerol phosphate phosphatase (n-C18:0) (PGPP180), EC 3.1.3.27
   H2O + Phosphatidylglycerophosphate (dioctadecanoyl, n-C18:0) → Phosphatidylglycerol (dioctadecanoyl, n-C18:0) + phosphate  (cytosol)

6. Phosphatidylserine syntase (n-C18:0) (PSSA180), EC 2.7.8.8
   CDP-1,2-dioctadecanoylglycerol + L-serine → CMP + H+ + phosphatidylserine (dioctadecanoyl, n-C18:0)  (cytosol)

7. Phosphatidylserine decarboxylase (n-C18:0) (PSD180), EC 4.1.1.65
   H+ + phosphatidylserine (dioctadecanoyl, n-C18:0) → CO2 + phosphatidylethanolamine (dioctadecanoyl, n-C18:0)  (cytosol)

8. glycerol-3-phosphate acyltransferase (C12:0) (G3PAT120), EC 2.3.1.15
   Dodecanoyl-ACP (n-C12:0ACP) + Glycerol 3-phosphate → 1-acyl-sn-glycerol 3-phosphate(2-) + acyl carrier protein  (cytosol)
   Genes: Brevinemataceae_MAG_01__testmultiplegenomes.RAST.CDS.926

9. tetradecanoyl-ACP[acyl-carrier-protein] transferase (TDCOATA)
   CoA + Myristoyl-ACP (n-C14:0ACP) ⇌ acyl carrier protein + Tetradecanoyl-CoA (n-C14:0CoA)  (cytosol)

10. glycerol-3-phosphate acyltransferase (C14:1) (G3PAT141), EC 2.3.1.15
   Glycerol 3-phosphate + cis-tetradec-7-enoyl-[acyl-carrier protein] (n-C14:1) → 1-tetradec-7-enoyl-sn-glycerol 3-phosphate + acyl carrier protein  (cytosol)
   Genes: Brevinemataceae_MAG_01__testmultiplegenomes.RAST.CDS.926

11. glycerol-3-phosphate acyltransferase (C16:0) (G3PAT160), EC 2.3.1.15
   Glycerol 3-phosphate + Palmitoyl-ACP (n-C16:0ACP) → 1-hexadecanoyl-sn-glycerol 3-phosphate + acyl carrier protein  (cytosol)
   Genes: Brevinemataceae_MAG_01__testmultiplegenomes.RAST.CDS.926

12. Glycerol-3-Phosphate Dehydrogenase (NAD) (G3PD1), EC 1.1.1.8, 1.1.1.94
   Glycerol 3-phosphate + NAD+ ⇌ Dihydroxyacetone phosphate + H+ + NADH  (cytosol)
   Genes: Brevinemataceae_MAG_01__testmultiplegenomes.RAST.CDS.1070

13. glycerol-3-phosphate dehydrogenase (NADP) (G3PD2), EC 1.1.1.94
   Glycerol 3-phosphate + NADP+ → Dihydroxyacetone phosphate + H+ + NADPH  (cytosol)
   Genes: Brevinemataceae_MAG_01__testmultiplegenomes.RAST.CDS.1070

14. Malonyl-ACP synthase (MALACPS)
   Acetoacetyl-ACP + CO2 + CoA → Acetyl-CoA + H+ + Malonyl-[acyl-carrier protein]  (cytosol)
   Genes: Brevinemataceae_MAG_01__testmultiplegenomes.RAST.CDS.444

15. Phosphatidylglycerol synthase (n-C12:0) (PGSA120), EC 2.7.8.5
   CDP-1,2-didodecanoylglycerol + Glycerol 3-phosphate → CMP + H+ + Phosphatidylglycerophosphate (didodecanoyl, n-C12:0)  (cytosol)
   Genes: Brevinemataceae_MAG_01__testmultiplegenomes.RAST.CDS.660

16. Phosphatidylglycerol synthase (n-C14:0) (PGSA140)
   CDP-1,2-ditetradecanoylglycerol + Glycerol 3-phosphate → CMP + H+ + Phosphatidylglycerophosphate (ditetradecanoyl, n-C14:0)  (cytosol)
   Genes: Brevinemataceae_MAG_01__testmultiplegenomes.RAST.CDS.660

17. Phosphatidylglycerol synthase (n-C14:1) (PGSA141)
   CDP-1,2-ditetradec-7-enoylglycerol + Glycerol 3-phosphate → CMP + H+ + Phosphatidylglycerophosphate (ditetradec-7-enoyl, n-C14:1)  (cytosol)
   Genes: Brevinemataceae_MAG_01__testmultiplegenomes.RAST.CDS.660

18. Phosphatidylglycerol synthase (n-C16:0) (PGSA160), EC 2.7.8.5
   CDP-1,2-dihexadecanoylglycerol + Glycerol 3-phosphate → CMP + H+ + Phosphatidylglycerophosphate (dihexadecanoyl, n-C16:0)  (cytosol)
   Genes: Brevinemataceae_MAG_01__testmultiplegenomes.RAST.CDS.660

19. Phosphatidylglycerol synthase (n-C16:1) (PGSA161), EC 2.7.8.5
   CDP-1,2-dihexadec-9-enoylglycerol + Glycerol 3-phosphate → CMP + H+ + Phosphatidylglycerophosphate (dihexadec-9-enoyl, n-C16:1)  (cytosol)
   Genes: Brevinemataceae_MAG_01__testmultiplegenomes.RAST.CDS.660

20. Phosphatidylglycerol synthase (n-C18:1) (PGSA181), EC 2.7.8.5
   CDP-1,2-dioctadec-11-enoylglycerol + Glycerol 3-phosphate → CMP + H+ + Phosphatidylglycerophosphate (dioctadec-11-enoyl, n-C18:1)  (cytosol)
   Genes: Brevinemataceae_MAG_01__testmultiplegenomes.RAST.CDS.660

21. anteisopentadecanoyl-CDPdiacylglycerolsn-glycerol-3-phosphate 3-phosphatidyltransferase (PGSAAI15)
   CDP-1,2-dianteisopentadecanoylglycerol (12-methyl-tetradecanoyl, anteiso-C15) + Glycerol 3-phosphate → CMP + H+ + Phosphatidylglycerophosphate (12-methyl-tetradecanoyl, anteiso-C15)  (cytosol)
   Genes: Brevinemataceae_MAG_01__testmultiplegenomes.RAST.CDS.660

22. anteisoheptadecanoyl-CDPdiacylglycerolsn-glycerol-3-phosphate 3-phosphatidyltransferase (PGSAAI17)
   CDP-1,2-dianteisoheptadecanoylglycerol (14-methyl-hexadecanoyl, anteiso-C17) + Glycerol 3-phosphate → CMP + H+ + Phosphatidylglycerophosphate (14-methyl-hexadecanoyl, anteiso-C17)  (cytosol)
   Genes: Brevinemataceae_MAG_01__testmultiplegenomes.RAST.CDS.660

23. isotetradecanoyl-CDPdiacylglycerolsn-glycerol-3-phosphate 3-phosphatidyltransferase (PGSAI14)
   CDP-1,2-diisotetradecanoylglycerol (12-methyl-tridecanoyl, iso-C14) + Glycerol 3-phosphate → CMP + H+ + Phosphatidylglycerophosphate (12-methyltridecanoyl, iso-C14)  (cytosol)
   Genes: Brevinemataceae_MAG_01__testmultiplegenomes.RAST.CDS.660

24. isopentadecanoyl-CDPdiacylglycerolsn-glycerol-3-phosphate 3-phosphatidyltransferase (PGSAI15)
   CDP-1,2-diisopentadecanoylglycerol (13-methyl-tetradecanoyl, iso-C15) + Glycerol 3-phosphate → CMP + H+ + Phosphatidylglycerophosphate (13-methyltetradecanoyl, iso-C15)  (cytosol)
   Genes: Brevinemataceae_MAG_01__testmultiplegenomes.RAST.CDS.660

25. isohexadecanoyl-CDPdiacylglycerolsn-glycerol-3-phosphate 3-phosphatidyltransferase (PGSAI16)
   CDP-1,2-diisohexadecanoylglycerol (14-methyl-pentadecanoyl, iso-C16) + Glycerol 3-phosphate → CMP + H+ + Phosphatidylglycerophosphate (14-methylpentadecanoyl, iso-C16)  (cytosol)
   Genes: Brevinemataceae_MAG_01__testmultiplegenomes.RAST.CDS.660

26. isoheptadecanoyl-CDPdiacylglycerolsn-glycerol-3-phosphate 3-phosphatidyltransferase (PGSAI17)
   CDP-1,2-diisoheptadecanoylglycerol (15-methyl-hexadecanoyl, iso-C17) + Glycerol 3-phosphate → CMP + H+ + Phosphatidylglycerophosphate (15-methyl-hexadecanoyl, iso-C17)  (cytosol)
   Genes: Brevinemataceae_MAG_01__testmultiplegenomes.RAST.CDS.660